Tyrosine, Tryptophan, and Phenylalanine Metabolism in an organism or community that the file does not name
Subsystem of iCHO2441 (HamedRst/GEM-engine), a genome-scale metabolic model of an organism or community that the file does not name. It holds 3 reactions and 3 genes.
The model file names no subsystems; reactions are grouped by the subsystem or pathway that their identifiers have in BiGG, VMH, KEGG or MetaCyc, so a group may be only a fragment of its pathway.

- 2 Hydrogen peroxide => O2 + 2 H2O in the peroxisome. catalase A, peroxisomal (EC 1.11.1.21, 1.11.1.6), encoded by 100773774.
- 2-Oxoglutarate + L-phenylalanine <=> L-glutamate(1-) + keto-phenylpyruvate in the cytosol. phenylalanine transaminase (EC 2.6.1.1, 2.6.1.5, 2.6.1.57), encoded by 100762297 or 100750547.
- 2-Oxoglutarate + L-tyrosine <=> 3-(4-hydroxyphenyl)pyruvate + L-glutamate(1-) in the cytosol. tyrosine transaminase (EC 2.6.1.1, 2.6.1.5, 2.6.1.57), encoded by 100762297 or 100750547.